Butanoate metabolism in Salmonella enterica subsp enterica serovar Enteritidis str 639672 46
Subsystem of AGORA2 Salmonella enterica subsp enterica serovar Enteritidis str 639672 46, a genome-scale metabolic model of Salmonella enterica subsp enterica serovar Enteritidis str 639672 46, version 2.01. It holds 10 reactions and 10 genes.

reaction | equation | compartment | EC | gene rule | PMID
(S)-3-Hydroxybutanoyl-coa[c] 3-epimerase | (S)-3-hydroxybutanoyl-CoA(4-) <=> (R)-3-hydroxybutanoyl-CoA(4-) | cytosol | 5.1.2.3 | SEEE7246_RS24790 or SEEE7246_RS25310 | -
(R)-3-Hydroxybutanoate:NAD+ oxidoreductase | (R)-3-hydroxybutyrate + NAD+ <=> Acetoacetate + H+ + NADH | cytosol | 1.1.1.30 | SEEE7246_RS43350 | -
Acetyl-CoA:acetoacetyl-CoA transferase, reversible | Acetoacetyl-CoA + Acetate <=> Acetoacetate + Acetyl-CoA | cytosol | 2.8.3.8 | SEEE7246_RS36000 and SEEE7246_RS36000 | -
acetyl-CoA: 4-hydroxybutanoate CoA transferase | 4-Hydroxybutanoate + Acetyl-CoA <=> 4-Hydroxybutyryl-CoA + Acetate | cytosol | 2.8.3.- | SEEE7246_RS45030 | -
Acetyl-CoA:butyrate-CoA transferase, reversible | Acetate + Butanoyl-CoA <=> Acetyl-CoA + Butyrate | cytosol | 2.8.3.8 | SEEE7246_RS36000 and SEEE7246_RS36000 | -
glutaryl-CoA dehydrogenase | FAD + glutaryl-CoA(5-) + H+ => crotonoyl-CoA(4-) + CO2 + FADH2 | cytosol | 1.3.8.6 | - | -
acyl-CoA dehydrogenase (butanoyl-CoA) | crotonoyl-CoA(4-) + H+ + NADH <=> Butanoyl-CoA + NAD+ | cytosol | 1.3.8.1 | SEEE7246_RS41970 | -
Hydroxymethylglutaryl-CoA lyase | Hydroxymethylglutaryl-CoA => Acetoacetate + Acetyl-CoA | cytosol | 4.1.3.4 | SEEE7246_RS45020 | -
succinate-semialdehyde dehydrogenase (NAD), reversible | H2O + NAD+ + Succinic semialdehyde <=> 2 H+ + NADH + Succinate | cytosol | 1.2.1.16, 1.2.1.24 | SEEE7246_RS24120 or SEEE7246_RS35180 | -
succinate-semialdehyde dehydrogenase (NADP), reversible | H2O + NADP+ + Succinic semialdehyde <=> 2 H+ + NADPH + Succinate | cytosol | 1.2.1.16 | SEEE7246_RS32480 | -